A KEGG organism pathway
Organism: Canis lupus dingo (dingo) (Eukaryotes > Animals > Mammals > Carnivora)
Derived from the reference map by orthology, which does not show that the pathway is active here.

Interactions and regulation (reference wiring, genes placed by orthology)
  Key: -> activation, -| inhibition, => induced expression, =| repressed expression, --- binding, -+- dissociation, ..> indirect effect, -/- lost interaction, ... state change.
  Calcium cation -> TRPC1
  Serotonin -> HTR2C/HTR2B/HTR2A
  HTR2C/HTR2B/HTR2A -> 112644686 [GNAQ]
  112644686 [GNAQ] -> PLCB3 group (PLCB3, PLCB4, PLCB1, PLCB2)
  PLCB3 group -> D-myo-Inositol 1,4,5-trisphosphate
  D-myo-Inositol 1,4,5-trisphosphate -> ITPR1/ITPR2/ITPR3
  Serotonin -> HTR3C group (HTR3C, HTR3A, HTR3B, 112662676 [HTR3], 112662694 [HTR3], 112662830 [HTR3]); HTR4/HTR6/HTR7; HTR1B group (HTR1B, HTR1E, HTR1D, HTR1A, HTR1F); HTR5A/112648186 [HTR5]
  HTR2C/HTR2B/HTR2A -> CACNA1C group (CACNA1C, CACNA1D, CACNA1F, CACNA1S)
  112644686 [GNAQ] -> PLA2G4A group (PLA2G4A, PLA2G4F, PLA2G4D, PLA2G4E, PLA2G4B)
  HTR5A/112648186 [HTR5] -> GNAI3 group (GNAI3, GNAI1, GNAI2, GNAO1, GNB1, GNB2, GNB3, GNB4, GNB5, GNG2, GNG3, GNG4, GNG5, GNG7, GNG8, GNG10, GNG11, GNG12, GNG14, GNG13, GNGT1, GNGT2, 112641449 [GNG5], 112674423 [GNG5])
  GNAI3 group -> PLCB3 group; KCNJ3 group (KCNJ3, KCNJ6, KCNJ9, KCNJ5)
  GNAI3 group -| CACNA1A/CACNA1B; ADCY5
  HTR1B group -> GNAI3 group
  HTR4/HTR6/HTR7 -> GNAS/112674186 [GNAS]
  GNAS/112674186 [GNAS] -> ADCY5
  Diacylglycerol -> PRKCA/PRKCB/PRKCG
  Calcium cation -> PRKCA/PRKCB/PRKCG
  PTGS1/PTGS2 -| ADCY5 (indirect effect)
  PRKCA/PRKCB/PRKCG -| CASP3
  Calcium cation -> HRAS/KRAS/NRAS; DUSP1 (indirect effect)
  DUSP1 -| MAPK3/MAPK1/112669083 [ERK] (dephosphorylation)
  MAPK3/MAPK1/112669083 [ERK] -> PRKCA/PRKCB/PRKCG
  HRAS/KRAS/NRAS -> ARAF/BRAF/RAF1
  ARAF/BRAF/RAF1 -> MAP2K1
  MAP2K1 -> MAPK3/MAPK1/112669083 [ERK] (phosphorylation)
  RAPGEF3 -> 3',5'-Cyclic AMP
  3',5'-Cyclic AMP -> PRKACB/PRKACA

Genes
  MAOB (112673161): amine oxidase [flavin-containing] B [K00274; EC 1.4.3.4]
  MAOA (112673162): amine oxidase [flavin-containing] A [K00274; EC 1.4.3.4]
  112647510: polyunsaturated fatty acid lipoxygenase ALOX12 [K00458; EC 1.13.11.31]
  ALOX15 (112647513): polyunsaturated fatty acid lipoxygenase ALOX15 [K00460; EC 1.13.11.33]
  ALOX5 (112671999): polyunsaturated fatty acid 5-lipoxygenase isoform X1 [K00461; EC 1.13.11.34]
  TPH1 (112667710): tryptophan 5-hydroxylase 1 [K00502; EC 1.14.16.4]
  TPH2 (112677769): tryptophan 5-hydroxylase 2 [K00502; EC 1.14.16.4]
  PTGS1 (112677161): prostaglandin G/H synthase 1 isoform X1 [K00509; EC 1.14.99.1]
  DDC (112661383): aromatic-L-amino-acid decarboxylase isoform X1 [K01593; EC 4.1.1.28, 4.1.1.105]
  CASP3 (112675231): caspase-3 isoform X1 [K02187; EC 3.4.22.56]
  PRKCA (112652873): protein kinase C alpha type isoform X1 [K02677; EC 2.7.11.13]
  HRAS (112663536): GTPase HRas isoform X1 [K02833]
  HTR1B (112658485): 5-hydroxytryptamine receptor 1 [K04153]
  HTR1E (112658504): 5-hydroxytryptamine receptor 1 [K04153]
  HTR1D (112660254): 5-hydroxytryptamine receptor 1 [K04153]
  HTR1A (112660339): 5-hydroxytryptamine receptor 1 [K04153]
  HTR1F (112661686): 5-hydroxytryptamine receptor 1 [K04153]
  HTR2C (112649261): 5-hydroxytryptamine receptor 2 [K04157]
  HTR2B (112669878): 5-hydroxytryptamine receptor 2 [K04157]
  HTR2A (112678887): 5-hydroxytryptamine receptor 2 [K04157]
  HTR4 (112651540): 5-hydroxytryptamine receptor 4 [K04160]
  112648186: 5-hydroxytryptamine receptor 5 [K04161]
  HTR5A (112663187): 5-hydroxytryptamine receptor 5 [K04161]
  HTR6 (112659955): 5-hydroxytryptamine receptor 6 [K04162]
  HTR7 (112672039): 5-hydroxytryptamine receptor 7 [K04163]
  CACNA1A (112666862): voltage-dependent P/Q-type calcium channel subunit alpha-1A [K04344]
  PRKACB (112640987): cAMP-dependent protein kinase catalytic subunit beta isoform X1 [K04345; EC 2.7.11.11]
  PRKACA (112666620): cAMP-dependent protein kinase catalytic subunit alpha isoform X1 [K04345; EC 2.7.11.11]
  GNG12 (112641086): guanine nucleotide-binding protein G(I)/G(S)/G(O) subunit gamma-12 [K04347]
  GNG14 (112666571): putative guanine nucleotide-binding protein G(I)/G(S)/G(O) subunit gamma-14 [K04347]
  BRAF (112650991): serine/threonine-protein kinase B-raf isoform X5 [K04365; EC 2.7.11.1]
  RAF1 (112661394): RAF proto-oncogene serine/threonine-protein kinase isoform X1 [K04366; EC 2.7.11.1]
  MAP2K1 (112675721): dual specificity mitogen-activated protein kinase kinase 1 [K04368; EC 2.7.12.2]
  MAPK3 (112640050): mitogen-activated protein kinase 3 isoform X1 [K04371; EC 2.7.11.24]
  112669083: mitogen-activated protein kinase 3-like [K04371; EC 2.7.11.24]
  MAPK1 (112677029): mitogen-activated protein kinase 1 [K04371; EC 2.7.11.24]
  APP (112661802): amyloid-beta precursor protein isoform X3 [K04520]
  GNAO1 (112660150): guanine nucleotide-binding protein G(o) subunit alpha [K04534]
  GNB1 (112646989): guanine nucleotide-binding protein G(I)/G(S)/G(T) subunit beta-1 [K04536]
  GNB2 (112646227): guanine nucleotide-binding protein G(I)/G(S)/G(T) subunit beta-2 [K04537]
  GNB4 (112662839): guanine nucleotide-binding protein subunit beta-4 [K04538]
  GNB5 (112675918): guanine nucleotide-binding protein subunit beta-5 isoform X1 [K04539]
  GNG3 (112659234): guanine nucleotide-binding protein G(I)/G(S)/G(O) subunit gamma-3 [K04540]
  GNG4 (112660832): guanine nucleotide-binding protein G(I)/G(S)/G(O) subunit gamma-4 [K04541]
  GNG5 (112640978): guanine nucleotide-binding protein G(I)/G(S)/G(O) subunit gamma-5 [K04542]
  112641449: guanine nucleotide-binding protein G(I)/G(S)/G(O) subunit gamma-5-like [K04542]
  112674423: guanine nucleotide-binding protein G(I)/G(S)/G(O) subunit gamma-5-like [K04542]
  GNG7 (112666239): guanine nucleotide-binding protein G(I)/G(S)/G(O) subunit gamma-7 [K04543]
  GNG8 (112643889): guanine nucleotide-binding protein G(I)/G(S)/G(O) subunit gamma-8 [K04544]
  GNG10 (112649667): guanine nucleotide-binding protein G(I)/G(S)/G(O) subunit gamma-10 [K04545]
  GNG11 (112674912): guanine nucleotide-binding protein G(I)/G(S)/G(O) subunit gamma-11 [K04546]
  GNG13 (112640603): guanine nucleotide-binding protein G(I)/G(S)/G(O) subunit gamma-13 isoform X1 [K04547]
  GNGT1 (112674914): guanine nucleotide-binding protein G(T) subunit gamma-T1 isoform X1 [K04548]
  GNGT2 (112655071): guanine nucleotide-binding protein G(I)/G(S)/G(O) subunit gamma-T2 [K04549]
  GNAI3 (112640707): guanine nucleotide-binding protein G(i) subunit alpha-3 isoform X1 [K04630]
  GNAI1 (112661326): guanine nucleotide-binding protein G(i) subunit alpha-1 [K04630]
  GNAI2 (112665815): guanine nucleotide-binding protein G(i) subunit alpha-2 [K04630]
  GNAS (112674185): guanine nucleotide-binding protein G(s) subunit alpha isoforms XLas isoform X1 [K04632]
  112674186: neuroendocrine secretory protein 55 [K04632]
  112644686: guanine nucleotide-binding protein G(q) subunit alpha isoform X2 [K04634]
  112662676: 5-hydroxytryptamine receptor 3E-like [K04819]
  112662694: 5-hydroxytryptamine receptor 3C-like [K04819]
  HTR3C (112662806): 5-hydroxytryptamine receptor 3C [K04819]
  112662830: 5-hydroxytryptamine receptor 3C-like [K04819]
  HTR3A (112671311): 5-hydroxytryptamine receptor 3A [K04819]
  HTR3B (112671312): 5-hydroxytryptamine receptor 3B isoform X2 [K04819]
  CACNA1B (112677513): voltage-dependent N-type calcium channel subunit alpha-1B isoform X4 [K04849]
  CACNA1C (112668971): voltage-dependent L-type calcium channel subunit alpha-1C isoform X3 [K04850]
  CACNA1D (112665919): voltage-dependent L-type calcium channel subunit alpha-1D isoform X1 [K04851]
  CACNA1F (112673110): voltage-dependent L-type calcium channel subunit alpha-1F isoform X1 [K04853]
  CACNA1S (112667091): voltage-dependent L-type calcium channel subunit alpha-1S isoform X1 [K04857]
  112642034: potassium voltage-gated channel subfamily D member 2-like [K04892]
  KCND2 (112670814): potassium voltage-gated channel subfamily D member 2 isoform X1 [K04892]
  KCNN2 (112659635): small conductance calcium-activated potassium channel protein 2 [K04943]
  ITPR1 (112662581): inositol 1,4,5-trisphosphate receptor type 1 isoform X1 [K04958]
  ITPR2 (112665544): inositol 1,4,5-trisphosphate receptor type 2 isoform X1 [K04959]
  ITPR3 (112641421): inositol 1,4,5-trisphosphate receptor type 3 isoform X3 [K04960]
  TRPC1 (112661130): short transient receptor potential channel 1 isoform X1 [K04964]
  KCNJ3 (112674741): G protein-activated inward rectifier potassium channel 1 isoform X1 [K04997]
  KCNJ5 (112671069): G protein-activated inward rectifier potassium channel 4 [K04999]
  KCNJ6 (112661624): G protein-activated inward rectifier potassium channel 2 [K05000]
  KCNJ9 (112642979): G protein-activated inward rectifier potassium channel 3 [K05002]
  SLC6A4 (112677614): solute carrier family 6 (neurotransmitter transporter, serotonin) member 4 [K05037]
  GABRB1 (112652341): gamma-aminobutyric acid receptor subunit beta-1 isoform X1 [K05181]
  GABRB3 (112653342): gamma-aminobutyric acid receptor subunit beta-3 isoform X4 [K05181]
  GABRB2 (118354471): gamma-aminobutyric acid receptor subunit beta-2 isoform X1 [K05181]
  PLCB3 (112659377): 1-phosphatidylinositol 4,5-bisphosphate phosphodiesterase beta-3 isoform X1 [K05858; EC 3.1.4.11]
  PLCB4 (112673608): 1-phosphatidylinositol 4,5-bisphosphate phosphodiesterase beta-4 isoform X2 [K05858; EC 3.1.4.11]
  PLCB1 (112673609): 1-phosphatidylinositol 4,5-bisphosphate phosphodiesterase beta-1 isoform X1 [K05858; EC 3.1.4.11]
  PLCB2 (112676127): 1-phosphatidylinositol 4,5-bisphosphate phosphodiesterase beta-2 isoform X5 [K05858; EC 3.1.4.11]
  112672099: cytochrome P450 2C21 isoform X1 [K07413; EC 1.14.14.1]
  112672554: cytochrome P450 2C23-like [K07413; EC 1.14.14.1]
  112672584: cytochrome P450 2C41 [K07413; EC 1.14.14.1]
  112666661: cytochrome P450 2D15 [K07414; EC 1.14.14.1]
  112647122: cytochrome P450 2J2 [K07418; EC 1.14.14.1, 1.14.14.73, 1.14.14.74, 1.14.14.75]
  112642528: cytochrome P450 4X1 isoform X1 [K07428; EC 1.14.14.1]
  GNB3 (112675357): guanine nucleotide-binding protein G(I)/G(S)/G(T) subunit beta-3 [K07825]
  GNG2 (112657088): guanine nucleotide-binding protein G(I)/G(S)/G(O) subunit gamma-2 [K07826]
  KRAS (112665533): GTPase KRas isoform X1 [K07827]
  NRAS (112664166): GTPase NRas [K07828]
  RAPGEF3 (112678240): Rap guanine nucleotide exchange factor 3 [K08014]
  ALOX12B (112647412): arachidonate 12-lipoxygenase (R-type) [K08021; EC 1.13.11.-]
  ALOX15B (112647413): polyunsaturated fatty acid lipoxygenase ALOX15B [K08022; EC 1.13.11.33, 1.13.11.-]
  ADCY5 (112677166): adenylate cyclase type 5 isoform X2 [K08045; EC 4.6.1.1]
  SLC18A1 (112669792): chromaffin granule amine transporter [K08155]
  SLC18A2 (112672396): synaptic vesicular amine transporter [K08155]
  ARAF (112673245): serine/threonine-protein kinase A-Raf [K08845; EC 2.7.11.1]
  PTGS2 (112648518): prostaglandin G/H synthase 2 [K11987; EC 1.14.99.1]
  PLA2G4A (112648524): cytosolic phospholipase A2 isoform X1 [K16342; EC 3.1.1.4]
  PLA2G4F (112676070): cytosolic phospholipase A2 zeta [K16342; EC 3.1.1.4]
  PLA2G4D (112676071): cytosolic phospholipase A2 delta [K16342; EC 3.1.1.4]
  PLA2G4E (112676072): cytosolic phospholipase A2 epsilon isoform X1 [K16342; EC 3.1.1.4]
  PLA2G4B (112676074): cytosolic phospholipase A2 beta isoform X1 [K16342; EC 3.1.1.4]
  PRKCB (112640230): protein kinase C beta type isoform X1 [K19662; EC 2.7.11.13]
  PRKCG (112645036): protein kinase C gamma type [K19663; EC 2.7.11.13]
  DUSP1 (112651454): dual specificity protein phosphatase 1 [K21278; EC 3.1.3.16, 3.1.3.48]

The pathway described above: Serotonergic synapse - Canis lupus dingo (dingo)
KEGG pathway clud04726
Class: Organismal Systems > Nervous system
